D-Glutamine and D-glutamate metabolism in Coxiella burnetii (strain Dugway 5J108-111)
Subsystem of Path2Models BMID000000141532, a genome-scale metabolic model of Coxiella burnetii (strain Dugway 5J108-111). It holds 6 reactions and 15 genes.
The model assigns no subsystems; reactions are grouped by the KEGG pathway of their KEGG reaction, so a group may be only a fragment of its pathway. Arrows are two-way because the pipeline did not curate directions.

- H(+) + ADP + phosphate + UDP-N-acetylmuramoyl-L-alanyl-D-glutamate(4-) <-> UDP-N-acetylmuramoyl-L-alaninate(3-) + ATP + D-glutamate in the intracellular. UDP-N-acetylmuramoyl-L-alanine:D-glutamate ligase(ADP-forming) (EC 6.3.2.9), encoded by CBUD_1975 or MetaCyc_GJTP_2079_MONOMER.
- L-glutamate <-> D-glutamate in the intracellular. glutamate racemase (EC 5.1.1.3), encoded by CBUD_1783 or MetaCyc_GJTP_1879_MONOMER.
- H(+) + UDP-N-acetylmuramoyl-L-alaninate(3-) + ADP + phosphate <-> ATP + L-alanine zwitterion + UDP-N-acetyl-alpha-D-muramate in the intracellular. UDP-N-acetylmuramate:L-alanine ligase (ADP-forming) (EC 6.3.2.8), encoded by CBUD_1971 or MetaCyc_GJTP_2075_MONOMER.
- H2O + L-glutamine zwitterion <-> NH4(+) + L-glutamate in the intracellular. L-Glutamine amidohydrolase (EC 1.4.1.13, 1.4.7.1, 3.5.1.2, 3.5.1.38, 4.3.3.6, 6.3.5.4, 6.3.5.5), encoded by CBUD_1573 or MetaCyc_GJTP_964_MONOMER or MetaCyc_GJTP_955_MONOMER or MetaCyc_GJTP_1373_MONOMER or MetaCyc_GJTP_1455_MONOMER or MetaCyc_GJTP_1456_MONOMER.
- H2O + NAD(+) + L-glutamate <-> H(+) + NADH(2-) + NH4(+) + 2-oxoglutarate in the intracellular. L-glutamate:NAD+ oxidoreductase (deaminating) (EC 1.4.1.2, 1.4.1.3, 1.4.1.4), encoded by CBUD_1311 or CBUD_1545 or MetaCyc_GJTP_1394_MONOMER.
- H2O + NADP(+) + L-glutamate <-> H(+) + NH4(+) + 2-oxoglutarate + NADPH in the intracellular. L-Glutamate:NADP+ oxidoreductase (deaminating) (EC 1.4.1.13, 1.4.1.2, 1.4.1.3, 1.4.1.4), encoded by CBUD_1311 or CBUD_1545.